Model Exported from COBRA Toolbox (emilpaulitz/PCM): MetaCyc:L-isoleucine biosynthesis I (from threonine)
Organism: an organism or community that the file does not name
3 reactions and 3 genes.

1. L-Isoleucine:2-oxoglutarate aminotransferase, EC 2.6.1.42
   alpha-Ketoglutarate, 2-Oxoglutarate + H+, proton + L-Isoleucine <-> Glutamate + (S)-3-Methyl-2-oxopentanoic acid  (chloroplast)
   Genes: ATAre_1_3G44870

2. (R)-2,3-Dihydroxy-3-methylpentanoate hydro-lyase, EC 4.2.1.9
   (R)-2,3-Dihydroxy-3-methylpentanoate -> H2O, water + (S)-3-Methyl-2-oxopentanoic acid  (chloroplast)
   Genes: ATAre_1_3G32980

3. pyruvate:2-oxobutanoate acetaldehydetransferase (decarboxylating), EC 2.2.1.6
   Pyruvate + 2 H+, proton + 2-Oxobutanoate -> CO2, carbon dioxide + (S)-2-Aceto-2-hydroxybutanoate  (chloroplast)
   Genes: ATAre_1_3G43800